MEint6647_SEED_model (celawson87/reverseEcology): Purine metabolism
Organism: an organism or community that the file does not name
30 reactions and 16 genes.
The model file names no subsystems; reactions are grouped by the subsystem or pathway that their identifiers have in BiGG, VMH, KEGG or MetaCyc, so a group may be only a fragment of its pathway.

1. Xanthosine:orthophosphate ribosyltransferase (rxn01649_c0), EC 2.4.2.1
   H+ + Xanthosine + Phosphate <=> Ribose 1-phosphate + XAN  (cytosol_0)
   Genes: kb|g.261708.CDS.637

2. Xanthosine ribohydrolase (rxn01545_c0), EC 3.2.2.8
   H2O + Xanthosine <=> D-Ribose + XAN  (cytosol_0)
   Genes: kb|g.261708.CDS.125

3. Adenosine ribohydrolase (rxn00927_c0), EC 3.2.2.8
   H2O + Adenosine <=> D-Ribose + Adenine  (cytosol_0)
   Genes: kb|g.261708.CDS.125

4. Inosine ribohydrolase (rxn01299_c0), EC 3.2.2.8
   Inosine + H2O <=> HYXN + D-Ribose  (cytosol_0)
   Genes: kb|g.261708.CDS.125

5. Guanosine ribohydrolase (rxn01226_c0), EC 3.2.2.8
   H2O + Guanosine <=> Guanine + D-Ribose  (cytosol_0)
   Genes: kb|g.261708.CDS.125

6. Deoxyguanosine:orthophosphate ribosyltransferase (rxn01446_c0), EC 2.4.2.4
   H+ + Phosphate + Deoxyguanosine <=> Guanine + deoxyribose-1-phosphate  (cytosol_0)
   Genes: kb|g.261708.CDS.637

7. guanosine:orthophosphate ribosyltransferase (rxn01548_c0), EC 2.4.2.15
   H+ + Phosphate + Guanosine <=> Ribose 1-phosphate + Guanine  (cytosol_0)
   Genes: kb|g.261708.CDS.637

8. Adenosine:orthophosphate ribosyltransferase (rxn01138_c0), EC 2.4.2.1
   H+ + Adenosine + Phosphate <=> Ribose 1-phosphate + Adenine  (cytosol_0)
   Genes: kb|g.261708.CDS.637

9. AMP:pyrophosphate phosphoribosyltransferase (rxn00139_c0), EC 2.4.2.7
   Adenine + PRPP => AMP + PPi  (cytosol_0)
   Genes: kb|g.261708.CDS.72

10. Deoxyadenosine:orthophosphate ribosyltransferase (rxn01859_c0), EC 2.4.2.4
   Deoxyadenosine + H+ + Phosphate <=> Adenine + deoxyribose-1-phosphate  (cytosol_0)
   Genes: kb|g.261708.CDS.637

11. Deoxyinosine:orthophosphate ribosyltransferase (rxn01985_c0), EC 2.4.2.4
   H+ + Deoxyinosine + Phosphate <=> HYXN + deoxyribose-1-phosphate  (cytosol_0)
   Genes: kb|g.261708.CDS.637

12. inosine:orthophosphate ribosyltransferase (rxn01358_c0), EC 2.4.2.15
   Inosine + H+ + Phosphate <=> Ribose 1-phosphate + HYXN  (cytosol_0)
   Genes: kb|g.261708.CDS.637

13. ATP:nucleoside-diphosphate phosphatransferase (rxn00839_c0), EC 2.7.4.6
   ATP + dADP <=> dATP + ADP  (cytosol_0)
   Genes: kb|g.261708.CDS.346

14. ATP:GTP 3'-pyrophosphotransferase (rxn00303_c0), EC 2.7.6.5
   ATP + GTP <=> AMP + Guanosine 5'-triphosphate,3'-diphosphate  (cytosol_0)
   Genes: kb|g.261708.CDS.71

15. 1-(5'-Phosphoribosyl)-5-amino-4-(N-succinocarboxamide)-imidazole (rxn03136_c0), EC 4.3.2.2
   SAICAR <=> AICAR + Fumarate  (cytosol_0)
   Genes: kb|g.261708.CDS.622

16. N6-(1,2-Dicarboxyethyl)AMP AMP-lyase (rxn00800_c0), EC 4.3.2.2
   Adenylosuccinate <=> AMP + Fumarate  (cytosol_0)
   Genes: kb|g.261708.CDS.622

17. ATP:nucleoside-diphosphate phosphatransferase (rxn00515_c0), EC 2.7.4.6
   ATP + IDP <=> ITP + ADP  (cytosol_0)
   Genes: kb|g.261708.CDS.346

18. IMP:NAD+ oxidoreductase (rxn00834_c0), EC 1.1.1.205
   IMP + H2O + NAD <=> H+ + XMP + NADH  (cytosol_0)
   Genes: kb|g.261708.CDS.217 or kb|g.261708.CDS.216 or kb|g.261708.CDS.766 or kb|g.261708.CDS.767

19. Xanthosine-5'-phosphate:L-glutamine amido-ligase (AMP-forming) (rxn00917_c0), EC 6.3.5.2
   ATP + XMP + H2O + L-Glutamine => H+ + AMP + GMP + PPi + L-Glutamate  (cytosol_0)
   Genes: kb|g.261708.CDS.213

20. ATP:(d)GMP phosphotransferase (rxn00239_c0), EC 2.7.4.8
   ATP + GMP <=> ADP + GDP  (cytosol_0)
   Genes: kb|g.261708.CDS.316

21. IMP:L-aspartate ligase (GDP-forming) (rxn00838_c0), EC 6.3.4.4
   IMP + L-Aspartate + GTP => 2 H+ + Phosphate + Adenylosuccinate + GDP  (cytosol_0)
   Genes: kb|g.261708.CDS.626

22. ATP:(d)GMP phosphotransferase (rxn01509_c0), EC 2.7.4.8
   dGMP + ATP <=> dGDP + ADP  (cytosol_0)
   Genes: kb|g.261708.CDS.316

23. ATP:nucleoside-diphosphate phosphatransferase (rxn01353_c0), EC 2.7.4.6
   ATP + dGDP <=> dGTP + ADP  (cytosol_0)
   Genes: kb|g.261708.CDS.346

24. dGTP triphosphohydrolase (rxn01352_c0), EC 3.1.5.1
   dGTP + H2O <=> H+ + Deoxyguanosine + Triphosphate  (cytosol_0)
   Genes: kb|g.261708.CDS.633

25. 5-Phospho-D-ribosylamine:glycine ligase (ADP-forming) (rxn02895_c0), EC 6.3.4.13
   ATP + 5-Phosphoribosylamine + Glycine => H+ + GAR + Phosphate + ADP  (cytosol_0)
   Genes: kb|g.261708.CDS.623

26. ATP:nucleoside-diphosphate phosphatransferase (rxn00237_c0), EC 2.7.4.6
   ATP + GDP <=> GTP + ADP  (cytosol_0)
   Genes: kb|g.261708.CDS.346

27. Urea amidohydrolase (rxn00101_c0), EC 3.5.1.5
   2 H+ + Urea + H2O => 2 NH3 + CO2  (cytosol_0)
   Genes: unknown genes and kb|g.261708.CDS.245

28. ATP phosphohydrolase (protein-secreting) (rxn00062_c0), EC 3.6.3.50
   ATP + H2O => H+ + Phosphate + ADP  (cytosol_0)
   Genes: unknown gene

29. rxn04457 (rxn04457_c0)
   H+ + 5-Hydroxy-2-oxo-4-ureido-2,5-dihydro-1H-imidazole-5-carboxylate => CO2 + (R)-Allantoin  (cytosol_0)
   Genes: unknown gene

30. rxn04456 (rxn04456_c0), EC 4.1.1.-
   H+ + 5-Hydroxy-2-oxo-4-ureido-2,5-dihydro-1H-imidazole-5-carboxylate => Allantoin + CO2  (cytosol_0)
   Genes: unknown gene

Genes: kb|g.261708.CDS.637, kb|g.261708.CDS.346, kb|g.261708.CDS.71, kb|g.261708.CDS.316, kb|g.261708.CDS.622, kb|g.261708.CDS.125, kb|g.261708.CDS.213, kb|g.261708.CDS.217, kb|g.261708.CDS.216, kb|g.261708.CDS.766, kb|g.261708.CDS.767, kb|g.261708.CDS.72, kb|g.261708.CDS.626, kb|g.261708.CDS.633, kb|g.261708.CDS.623, kb|g.261708.CDS.245